ethanol degradation III in an organism or community that the file does not name
Subsystem of L_lactis_310 (DriesClose/Validation-PaRMMoSaHN), a genome-scale metabolic model of an organism or community that the file does not name. It holds 27 reactions and 1 gene.

reaction | equation | compartment | EC | gene rule | PMID
2,5-dioxopentanoate:NADP+ 5-oxidoreductase | H2O + NADP + 2,5-Dioxopentanoate <=> 2 H+ + 2-Oxoglutarate + NADPH | cytosol | 1.2.1.3, 1.1.1.70 | MAHDIM_12250 | -
Acetaldehyde:NAD+ oxidoreductase | H2O + NAD + Acetaldehyde => 2 H+ + NADH + Acetate | cytosol | 1.2.1.3, 1.1.1.70 | MAHDIM_12250 | -
Acetate:CoA ligase (AMP-forming) | ATP + CoA + Acetate => PPi + H+ + AMP + Acetyl-CoA | cytosol | 6.2.1.1 | - | -
ATP:acetate adenylyltransferase | ATP + Acetate => PPi + Acetyl adenylate | cytosol | 6.2.1.1 | - | -
acetyl adenylate:CoA acetyltransferase | CoA + Acetyl adenylate => H+ + AMP + Acetyl-CoA | cytosol | 6.2.1.1 | - | -
3-aminopropanal:NAD+ oxidoreductase | 2 H+ + NADH + beta-Alanine <=> H2O + NAD + 3-Aminopropanal | cytosol | 1.2.1.3, 1.1.1.70 | MAHDIM_12250 | -
D-Glyceraldehyde:NAD+ oxidoreductase | H2O + NAD + D-Glyceraldehyde => 2 H+ + NADH + Glycerate | cytosol | 1.2.1.3, 1.1.1.70 | MAHDIM_12250 | -
4-Aminobutyraldehyde:NAD+ oxidoreductase | H2O + NADP + 4-Aminobutanal => 2 H+ + NADPH + GABA | cytosol | 1.2.1.3, 1.1.1.70 | MAHDIM_12250 | -
4-aminobutanal:NAD+ 1-oxidoreductase | H2O + NAD + 4-Aminobutanal => 2 H+ + NADH + GABA | cytosol | 1.2.1.3, 1.1.1.70 | MAHDIM_12250 | -
Indole-3-acetaldehyde:NAD+ oxidoreductase | H2O + NAD + Indoleacetaldehyde <=> 2 H+ + NADH + Indoleacetate | cytosol | 1.2.1.3, 1.1.1.70 | MAHDIM_12250 | -
2-Propyn-1-al:NAD+ oxidoreductase | H2O + NAD + 2-Propyn-1-al <=> 2 H+ + NADH + Propynoate | cytosol | 1.2.1.3, 1.1.1.70 | MAHDIM_12250 | -
D-Glucuronolactone:NAD+ oxidoreductase | 2 H2O + NAD + Glucurone => 3 H+ + NADH + D-Glucarate | cytosol | 1.2.1.3, 1.1.1.70 | MAHDIM_12250 | -
4-Trimethylammoniobutanal:NAD+ 1-oxidoreductase | H2O + NAD + 4-Trimethylammoniobutanal <=> 2 H+ + NADH + gamma-butyrobetaine | cytosol | 1.2.1.3, 1.1.1.70 | MAHDIM_12250 | -
3,4-Dihydroxyphenylacetaldehyde:NAD+ oxidoreductase | H2O + NAD + Protocatechuatealdehyde <=> 2 H+ + NADH + Homoprotocatechuate | cytosol | 1.2.1.3, 1.1.1.70 | MAHDIM_12250 | -
(S)-Methylmalonate semialdehyde:NAD+ oxidoreductase | H2O + NAD + 3-Oxo-2-methylpropanoate <=> 2 H+ + NADH + Methylmalonate | cytosol | 1.2.1.3, 1.1.1.70 | MAHDIM_12250 | -
Imidazole acetaldehyde:NAD+ oxidoreductase | H2O + NAD + Imidazole acetaldehyde <=> 2 H+ + NADH + 4-Imidazoleacetate | cytosol | 1.2.1.3, 1.1.1.70 | MAHDIM_12250 | -
3alpha,7alpha-Dihydroxy-5beta-cholestan-26-al:NAD+ oxidoreductase | H2O + NAD + 3alpha,7alpha-Dihydroxy-5beta-cholestan-26-al <=> 2 H+ + NADH + 3alpha,7alpha-Dihydroxy-5beta-cholestanate | cytosol | 1.2.1.3, 1.1.1.70 | MAHDIM_12250 | -
3,4-Dihydroxymandelaldehyde:NAD+ oxidoreductase | H2O + NAD + 3,4-Dihydroxymandelaldehyde <=> 2 H+ + NADH + Dihydroxymandelic acid | cytosol | 1.2.1.3, 1.1.1.70 | MAHDIM_12250 | -
3-Methoxy-4-hydroxyphenylglycolaldehyde:NAD+ oxidoreductase | H2O + NAD + 3-Methoxy-4-hydroxyphenylglycolaldehyde <=> 2 H+ + NADH + Vanillylmandelic acid | cytosol | 1.2.1.3, 1.1.1.70 | MAHDIM_12250 | -
5-Hydroxyindoleacetaldehyde:NAD+ oxidoreductase | H2O + NAD + 5-Hydroxyindoleacetaldehyde <=> 2 H+ + NADH + 5-Hydroxyindoleacetate | cytosol | 1.2.1.3, 1.1.1.70 | MAHDIM_12250 | -
N4-Acetylaminobutanal:NAD+ oxidoreductase | H2O + NAD + N4-Acetylaminobutanal <=> 2 H+ + NADH + 4-Acetamidobutanoate | cytosol | 1.2.1.3, 1.1.1.70 | MAHDIM_12250 | -
Chloroacetaldehyde:NAD+ oxidoreductase | H2O + NAD + 2-Chloroethanal <=> 2 H+ + NADH + Chloroacetic acid | cytosol | 1.2.1.3, 1.1.1.70 | MAHDIM_12250 | -
Aldehyde:NAD+ oxidoreductase | H2O + NAD + Perillaldehyde <=> 2 H+ + NADH + Perillic acid | cytosol | 1.2.1.3, 1.1.1.70 | MAHDIM_12250 | -
1-octanal dehydrogenase (NAD+) | H2O + NAD + octanal <=> 2 H+ + NADH + octanoate | cytosol | 1.2.1.3, 1.1.1.70 | MAHDIM_12250 | -
fatty aldehyde dehydrogenase | H2O + NAD + 1-Octanal <=> 2 H+ + NADH + octanoate | cytosol | 1.2.1.3, 1.1.1.70 | MAHDIM_12250 | -
3-Butyn-1-al:NAD+ oxidoreductase | H2O + NAD + 3-Butyn-1-al <=> 2 H+ + NADH + 3-Butynoate | cytosol | 1.2.1.3, 1.1.1.70 | MAHDIM_12250 | -
ALDEHYDE DEHYDROGENASE | H2O + NAD + 2-Oxopropanal => 2 H+ + Pyruvate + NADH | cytosol | 1.2.1.3, 1.1.1.70 | MAHDIM_12250 | -